One subsystem of 1380767.3 (emmamglass/Bacterial_Pathogens_GENRE_Database), a genome-scale metabolic model of Campylobacter jejuni subsp. jejuni 00-2426: 6 reactions and 9 genes.
The model file names no subsystems; reactions are grouped by the subsystem or pathway that their identifiers have in BiGG, VMH, KEGG or MetaCyc, so a group may be only a fragment of its pathway.
The model names genes by KEGG entries, such as vei:Veis_0353. These are probably homologs, not this organism's own genes.

1. 2-phenylacetamide amidohydrolase, EC 3.5.1.4
   2-Phenylacetamide + H2O + H+ <=> NH3 + PACT  (cytosol)
   Genes: vei:Veis_0353 or lagg:B0E33_10030

2. Phenylacetate-Coa Ligase, EC 6.2.1.30
   PACT + ATP + CoA => Phenylacetyl-CoA + PPi + AMP + 2 H+  (cytosol)
   Genes: dba:Dbac_1405 or dwd:DSCW_47150

3. N-Benzoylglycine amidohydrolase, EC 3.5.1.32
   Hippurate + H2O <=> Glycine + Benzoate  (cytosol)
   Genes: thd:BHV28_17330 or cje:Cj0985c

4. Phenylalanine Transaminase, EC 2.6.1.1, 2.6.1.5, 2.6.1.57
   L-Glutamate + Phenylpyruvate <=> 2-Oxoglutarate + L-Phenylalanine  (cytosol)
   Genes: cje:Cj0317 or cje:Cj0762c

5. 2-hydroxy-6-ketononotrienedioate hydrolase, EC 3.7.1.-, 3.7.1.14
   2-Hydroxy-6-ketononatrienedioate + H2O => Oxopent-4-enoate + H+ + Fumarate  (cytosol)
   Genes: crx:CRECT_1183

6. 2-Hydroxy-6-Oxonona-2,4-Diene-1,9-Dioate Succinylhydrolase, EC 3.7.1.-, 3.7.1.14
   2-Hydroxy-6-oxonona-2,4-diene-1,9-dioate + H2O => Succinate + H+ + Oxopent-4-enoate  (cytosol)
   Genes: crx:CRECT_1183

Subsystem: Phenylalanine metabolism